Glycerolipid metabolism in Shigella flexneri 2a str 301
Subsystem of EMBL GEMs Shigella flexneri 2a str 301, a genome-scale metabolic model of Shigella flexneri 2a str 301. It holds 3 reactions and 4 genes.
The model file names no subsystems; reactions are grouped by the subsystem or pathway that their identifiers have in BiGG, VMH, KEGG or MetaCyc, so a group may be only a fragment of its pathway.

- D-Glyceraldehyde + H+ + NADPH → Glycerol + NADP+ in the cytosol. Alcohol dehydrogenase  glycerol  NADP (EC 1.1.1.72), encoded by NP_707342.2.
- ATP + Dihydroxyacetone → ADP + Dihydroxyacetone phosphate + H+ in the cytosol. Dihydroxyacetone kinase (EC 2.7.1.29), encoded by NP_709812.2.
- D-Glyceraldehyde + H2O + NAD+ → (R)-Glycerate + 2 H+ + NADH in the cytosol. D-Glyceraldehyde dehydrogenase (EC 1.2.1.3), encoded by NP_708434.2 or NP_709366.2.

Genes: NP_707342.2, NP_709812.2, NP_708434.2, NP_709366.2